One subsystem of AGORA2 Staphylococcus epidermidis NIHLM053, a genome-scale metabolic model of Staphylococcus epidermidis NIHLM053, version 2.01: 4 reactions and 7 genes.

1. Adenine Phosphoribosyltransferase, EC 2.4.2.7, 2.4.2.8
   Adenine + 5-Phospho-alpha-D-ribose 1-diphosphate → AMP + Diphosphate  (cytosol)
   Genes: HMPREF9988_RS00420 or WP_002497275.1

2. Guanine Phosphoribosyltransferase, EC 2.4.2.22, 2.4.2.7, 2.4.2.8
   Guanine + 5-Phospho-alpha-D-ribose 1-diphosphate → GMP + Diphosphate  (cytosol)
   Genes: HMPREF9988_RS11980 or WP_002458682.1

3. Hypoxanthine Phosphoribosyltransferase (Hypoxanthine), EC 2.4.2.8
   Hypoxanthine + 5-Phospho-alpha-D-ribose 1-diphosphate → IMP + Diphosphate  (cytosol)
   Genes: WP_002458682.1 or HMPREF9988_RS11980

4. uracil phosphoribosyltransferase, EC 2.4.2.9
   5-Phospho-alpha-D-ribose 1-diphosphate + uracil → Diphosphate + UMP  (cytosol)
   Genes: (HMPREF9988_RS00730 or HMPREF9988_RS10805 or WP_002458713.1) and HMPREF9988_RS00730

Genes: HMPREF9988_RS00420, WP_002497275.1, HMPREF9988_RS11980, WP_002458682.1, HMPREF9988_RS00730, HMPREF9988_RS10805, WP_002458713.1

Subsystem: Nucleotide salvage pathway